Streptomycin biosynthesis in Ligilactobacillus salivarius
Subsystem of Lactobacillus salivarius strain ZLS006 (Tjmoutinho/Lactobacillus), a genome-scale metabolic model of Ligilactobacillus salivarius. It holds 7 reactions and 8 genes.
The model file names no subsystems; reactions are grouped by the subsystem or pathway that their identifiers have in BiGG, VMH, KEGG or MetaCyc, so a group may be only a fragment of its pathway.

reaction | equation | compartment | EC | gene rule | PMID
rxn01675_c: dTTP:alpha-D-glucose-1-phosphate thymidylyltransferase | Glucose-1-phosphate + TTP ⇌ PPi + dTDPglucose | cytosol | 2.7.7.24 | 1624__SBML_DOTOSBML_DOT__peg_._215 | -
rxn01997_c: dTDPglucose 4,6-hydro-lyase | dTDPglucose → H2O + dTDP-4-oxo-6-deoxy-D-glucose | cytosol | 4.2.1.46 | 1624__SBML_DOTOSBML_DOT__peg_._217 | -
rxn02000_c: dTDP-4-dehydro-6-deoxy-D-glucose 3,5-epimerase | dTDP-4-oxo-6-deoxy-D-glucose ⇌ dTDP-4-oxo-L-rhamnose | cytosol | 5.1.3.13 | 1624__SBML_DOTOSBML_DOT__peg_._216 | -
rxn02003_c: dTDP-6-deoxy-L-mannose:NADP+ 4-oxidoreductase | NADP + dTDP-rhamnose ⇌ NADPH + H+ + dTDP-4-oxo-L-rhamnose | cytosol | 1.1.1.133 | 1624__SBML_DOTOSBML_DOT__peg_._218 or 1624__SBML_DOTOSBML_DOT__peg_._218 | -
rxn00883_c: 1D-myo-Inositol 3-phosphate phosphohydrolase | H2O + Inositol 3-phosphate → Phosphate + L-Inositol | cytosol | 3.1.3.25 | 1624__SBML_DOTOSBML_DOT__peg_._1094 | -
rxn01593_c: ATP:streptomycin 6-phosphotransferase | ATP + Streptomycin ⇌ ADP + Streptomycin 6-phosphate | cytosol | 2.7.1.72 | 1624__SBML_DOTOSBML_DOT__peg_._118 or 1624__SBML_DOTOSBML_DOT__peg_._1302 | -
rxn00216_c: ATP:D-glucose 6-phosphotransferase | ATP + D-Glucose ⇌ ADP + H+ + D-glucose-6-phosphate | cytosol | 2.7.1.1, 2.7.1.2 | 1624__SBML_DOTOSBML_DOT__peg_._1197 | -